SRR9205703.asm1 (Gibbons-Lab/2021_microbiome_course_data): Cysteine Metabolism
Organism: an organism or community that the file does not name
15 reactions and 15 genes.
The model file names no subsystems; reactions are grouped by the subsystem or pathway that their identifiers have in BiGG, VMH, KEGG or MetaCyc, so a group may be only a fragment of its pathway.

1. 3-sulfino-alanine transaminase (irreversible), EC 2.6.1.1
   3-Sulfino-L-alanine + 2-Oxoglutarate + H+ <-> 3-Sulfinopyruvate + L-Glutamate  (cytosol)
   Genes: k141_2_157 or k141_33_24
   MetaNetX MNXR94980

2. Adenylyl-sulfate kinase, EC 2.7.1.25
   Adenosine 5'-phosphosulfate + ATP -> ADP + H+ + 3'-Phosphoadenylyl sulfate  (cytosol)
   Rhea 24152, 24153; KEGG R00509; MetaNetX MNXR95159

3. Phosphoadenylyl-sulfate reductase (thioredoxin), EC 1.8.4.8
   3'-Phosphoadenylyl sulfate + Reduced thioredoxin -> 2 H+ + Adenosine 3',5'-bisphosphate + Sulfite + Oxidized thioredoxin  (cytosol)
   Genes: k141_13_197 or k141_38_14 or k141_62_36
   KEGG R02021; MetaNetX MNXR102376

4. 3',5'-bisphosphate nucleotidase, EC 3.1.3.7, 3.1.3.97
   H2O + Adenosine 3',5'-bisphosphate -> AMP + Phosphate  (cytosol)
   Genes: k141_12_34
   Rhea 10040, 10041; KEGG R00188; MetaNetX MNXR96321

5. Sulfite reductase (NADPH2), EC 1.8.1.2
   5 H+ + 3 NADPH + Sulfite -> 3 H2O + Hydrogen sulfide + 3 NADP+  (cytosol)
   Genes: k141_12_28
   Rhea 13801, 13802; KEGG R00858; MetaNetX MNXR104650

6. Cysteine synthase, EC 2.5.1.47, 2.5.1.65
   O-Acetyl-L-serine + Hydrogen sulfide -> Acetate + L-Cysteine + H+  (cytosol)
   Genes: k141_2_123 or k141_62_126
   Rhea 14829, 14830; KEGG R00897; MetaNetX MNXR97007

7. Cysteine Desulfhydrase, EC 4.4.1.1, 4.4.1.28, 4.4.1.8
   L-Cysteine + H2O -> Hydrogen sulfide + Ammonium + Pyruvate  (cytosol)
   Genes: k141_33_24 or k141_42_354 or k141_62_126
   Rhea 24931, 24932; KEGG R00782; MetaNetX MNXR96994

8. Cysteine synthase, EC 2.5.1.47, 2.5.1.65
   O-Acetyl-L-serine + Hydrogen sulfide -> Acetate + L-Cysteine + H+  (cytosol)
   Genes: k141_2_123
   Rhea 14829, 14830; KEGG R00897; MetaNetX MNXR97007

9. Cysteine transaminase, EC 2.6.1.1, 2.6.1.3
   2-Oxoglutarate + L-Cysteine -> L-Glutamate + Mercaptopyruvate  (cytosol)
   Genes: k141_2_157 or k141_33_24
   Rhea 17441, 17442; KEGG R00895, R00896; MetaNetX MNXR96990

10. Alanyl aminopeptidase (cys-gly), EC 3.4.11.1, 3.4.11.2, 3.4.11.23, 3.4.13.-, 3.4.13.18
   Cys Gly + H2O -> L-Cysteine + Glycine  (cytosol)
   Genes: k141_27_387 or k141_38_59 or k141_38_8 or k141_40_110
   Rhea 28783, 28784; KEGG R00899; MetaNetX MNXR95828

11. ASPA2
   3-Sulfino-L-alanine + 2-Oxoglutarate + H+ -> 3-Sulfinopyruvate + L-Glutamate  (cytosol)

12. Serine O-acetyltransferase, EC 2.3.1.30
   Acetyl-CoA + L-Serine <-> O-Acetyl-L-serine + CoA  (cytosol)
   Genes: k141_13_7
   Rhea 24560, 24561; KEGG R00586; MetaNetX MNXR104275

13. Cysteine synthase  Thiosulfate, EC 2.5.1.47, 2.5.1.49, 4.2.99.8
   O-Acetyl-L-serine + Reduced thioredoxin + Thiosulfate -> Acetate + L-Cysteine + H+ + Sulfite + Oxidized thioredoxin  (cytosol)
   Genes: k141_2_123 or k141_62_126
   KEGG R04859; MetaNetX MNXR95636

14. O-acetyl-L-serine sulfhydrylase, EC 2.5.1.47
   O-Acetyl-L-serine + Thiosulfate -> Acetate + S-Sulfo-L-cysteine  (cytosol)
   Genes: k141_2_123
   Rhea 30891, 30892; KEGG R03132; MetaNetX MNXR95415

15. S-sulfo-L-cysteine sulfite lyase
   2 Reduced glutathione + S-Sulfo-L-cysteine -> L-Cysteine + Oxidized glutathione + H+ + Sulfite  (cytosol)
   MetaNetX MNXR104299